ecModel_batch (SysBioChalmers/EnzymeConstrained_humanModels): Serotonin and melatonin biosynthesis
Organism: Homo sapiens
17 reactions and 11 genes.

1. (No1) (HMR_4537No1)
   O2 [cytosol] + tetrahydrobiopterin [cytosol] + tryptophan [cytosol] + 4.1275e-05 prot_P17752 [extracellular] => 4alpha-hydroxytetrahydrobiopterin [cytosol] + 5-hydroxy-L-tryptophan [cytosol]
   Genes: TPH1

2. (arm) (arm_HMR_4559)
   5-hydroxyindoleacetaldehyde + H2O + NAD+ => pmet_HMR_4559  (cytosol)
   Genes: ALDH3A2 or ALDH2 or ALDH1B1 or ALDH9A1 or ALDH7A1

3. (No1) (HMR_4559No1)
   7.9365e-05 prot_P51648 [extracellular] + pmet_HMR_4559 [cytosol] => 5-hydroxyindoleacetate [cytosol] + 2 H+ [cytosol] + NADH [cytosol]
   Genes: ALDH3A2

4. (No2) (HMR_4559No2)
   7.9365e-05 prot_P05091 [extracellular] + pmet_HMR_4559 [cytosol] => 5-hydroxyindoleacetate [cytosol] + 2 H+ [cytosol] + NADH [cytosol]
   Genes: ALDH2

5. (No3) (HMR_4559No3)
   7.9365e-05 prot_P30837 [extracellular] + pmet_HMR_4559 [cytosol] => 5-hydroxyindoleacetate [cytosol] + 2 H+ [cytosol] + NADH [cytosol]
   Genes: ALDH1B1

6. (No4) (HMR_4559No4)
   7.9365e-05 prot_P49189 [extracellular] + pmet_HMR_4559 [cytosol] => 5-hydroxyindoleacetate [cytosol] + 2 H+ [cytosol] + NADH [cytosol]
   Genes: ALDH9A1

7. (No5) (HMR_4559No5)
   7.9365e-05 prot_P49419 [extracellular] + pmet_HMR_4559 [cytosol] => 5-hydroxyindoleacetate [cytosol] + 2 H+ [cytosol] + NADH [cytosol]
   Genes: ALDH7A1

8. (No1) (HMR_4560No1)
   5-hydroxyindoleacetaldehyde [cytosol] + H2O [cytosol] + O2 [cytosol] + 9.2593e-06 prot_Q06278 [extracellular] => 5-hydroxyindoleacetate [cytosol] + H+ [cytosol] + H2O2 [cytosol]
   Genes: AOX1

9. (arm) (arm_HMR_4561)
   5-hydroxyindoleacetaldehyde + H+ + NADPH => pmet_HMR_4561  (cytosol)
   Genes: ADHFE1 or ADH5

10. (No1) (HMR_4561No1)
   0.0064977 prot_Q8IWW8 [extracellular] + pmet_HMR_4561 [cytosol] => 5-hydroxytryptophol [cytosol] + NADP+ [cytosol]
   Genes: ADHFE1

11. (arm) (arm_HMR_4563)
   5-hydroxytryptophol + SAM => pmet_HMR_4563  (cytosol)
   Genes: COMT or LRRC51

12. (No1) (HMR_4563No1)
   0.00028058 prot_P21964 [extracellular] + pmet_HMR_4563 [cytosol] => 5-methoxytryptophol [cytosol] + H+ [cytosol] + SAH [cytosol]
   Genes: COMT

13. (No2) (HMR_4563No2)
   0.00028058 prot_Q8WZ04 [extracellular] + pmet_HMR_4563 [cytosol] => 5-methoxytryptophol [cytosol] + H+ [cytosol] + SAH [cytosol]
   Genes: LRRC51

14. (reversible) (arm) (arm_HMR_4561_REV)
   5-hydroxytryptophol + NADP+ => pmet_HMR_4561_REV  (cytosol)
   Genes: ADHFE1 or ADH5

15. (reversible) (No1) (HMR_4561_REVNo1)
   0.0064977 prot_Q8IWW8 [extracellular] + pmet_HMR_4561_REV [cytosol] => 5-hydroxyindoleacetaldehyde [cytosol] + H+ [cytosol] + NADPH [cytosol]
   Genes: ADHFE1

16. (reversible) (No2) (HMR_4561_REVNo2)
   9.812e-07 prot_P11766 [extracellular] + pmet_HMR_4561_REV [cytosol] => 5-hydroxyindoleacetaldehyde [cytosol] + H+ [cytosol] + NADPH [cytosol]
   Genes: ADH5

17. (No2) (HMR_4561No2)
   5.7774e-08 prot_P11766 [extracellular] + pmet_HMR_4561 [cytosol] => 5-hydroxytryptophol [cytosol] + NADP+ [cytosol]
   Genes: ADH5

Genes: TPH1, ALDH3A2, ALDH2, ALDH1B1, ALDH9A1, ALDH7A1, AOX1, ADHFE1, ADH5, COMT, LRRC51